TCA Cycle (SMP0518454)

Organism: Alcaligenes faecalis subsp. faecalis NCIB 8687
Category: Metabolite Pathway / Metabolic
Propagated by homology from SMP0000802

Summary
The citric acid cycle (also named tricarboxylic acid (TCA) cycle or the Krebs cycle), is a collection of 9 enzyme-catalyzed chemical reactions that occur in all living cells undergoing aerobic respiration. The citric acid cycle itself was officially identified in 1937 by Hans Adolf Krebs, who received the Nobel Prize for this discovery in 1953. In eukaryotes, the citric acid cycle occurs in the mitochondria. In prokaryotes, the TCA cycle occurs in the cytoplasm. The TCA cycle starts with acetyl-CoA, which is the “fuel†for the entire cycle. This important molecule comes from the breakdown of glycogen (a stored form of glucose), fats, and many amino acids. At beginning, acetyl-CoA first transfers its 2-carbon acetyl group to the 4-carbon acceptor compound called oxaloacetate to form the 6-carbon compound (citrate) for which the cycle is named. The resulting citrate will have numbers of chemical transformations, whereby it loses one carboxyl group (leading to the 5-carbon compound called alpha-ketoglutarate) and then a second carboxyl group (leading to the 4-carbon compound called succinate). Succinate molecule is further oxidized to fumarate, then malate and finally oxaloacetate. The regeneration of the 4-carbon oxaloacetate, allows the TCA cycle to continue. Oxidation step generates energy that is transferring energy-rich electrons for NAD+ to form NADH in TCA cycle. Each acetyl group will generate 3 NADH in TCA cycle.